One subsystem of Path2Models BMID000000141597, a genome-scale metabolic model of Streptococcus parauberis (strain KCTC 11537): 4 reactions and 8 genes.
The model assigns no subsystems; reactions are grouped by the KEGG pathway of their KEGG reaction, so a group may be only a fragment of its pathway. Arrows are two-way because the pipeline did not curate directions.

1. L-Alanine:NAD+ oxidoreductase (deaminating), EC 1.4.1.1
   H2O + L-alanine zwitterion + NAD(+) ⇌ H(+) + NADH(2-) + NH4(+) + pyruvate  (intracellular)
   Genes: STP_0990 or STP_0174 or MetaCyc_GHCN_1028_MONOMER

2. L-glutamate:NAD+ oxidoreductase (deaminating), EC 1.4.1.2, 1.4.1.3, 1.4.1.4
   H2O + NAD(+) + L-glutamate ⇌ H(+) + NADH(2-) + NH4(+) + 2-oxoglutarate  (intracellular)
   Genes: STP_0595

3. acetyl-CoA:phosphate acetyltransferase, EC 2.3.1.8
   CoA + acetyl phosphate(2-) ⇌ acetyl-CoA(4-) + phosphate  (intracellular)
   Genes: STP_0667 or MetaCyc_GHCN_701_MONOMER

4. ATP:acetate phosphotransferase, EC 2.7.2.1, 2.7.2.15
   acetyl phosphate(2-) + ADP ⇌ acetate + ATP  (intracellular)
   Genes: STP_1582 or MetaCyc_GHCN_1647_MONOMER

Subsystem: Taurine and hypotaurine metabolism